One carbon pool by folate in an organism or community that the file does not name
Subsystem of gimme_output (diCenzo-GC/Tn-Core), a genome-scale metabolic model of an organism or community that the file does not name. It holds 8 reactions and 12 genes.
The model file names no subsystems; reactions are grouped by the subsystem or pathway that their identifiers have in BiGG, VMH, KEGG or MetaCyc, so a group may be only a fragment of its pathway.

1. 5-methyltetrahydrofolate:NADP+ oxidoreductase (rxn00910_c0), EC 1.5.1.20
   NADP + 5-Methyltetrahydrofolate ⇌ H+ + NADPH + 5-10-Methylenetetrahydrofolate  (cytosol)
   Genes: sma2143 or smc01843 or smc04340
   Note: PROTEIN_ASSOCIATION:(metF or metF or smc04340);KEGG_RID:R01224;PROTEIN_CLASS:1.7.99.5

2. 5-methyltetrahydrofolate:NAD+ oxidoreductase (rxn04954_c0), EC 1.5.1.20
   NAD + 5-Methyltetrahydrofolate ⇌ H+ + NADH + 5-10-Methylenetetrahydrofolate  (cytosol)
   Genes: sma2143 or smc01843 or smc04340
   Note: PROTEIN_ASSOCIATION:(metF or metF or smc04340);KEGG_RID:R07168;PROTEIN_CLASS:1.5.1.20

3. 5,10-methylenetetrahydrofolate:NADP+ oxidoreductase (rxn00907_c0), EC 1.5.1.5
   NADP + 5-10-Methylenetetrahydrofolate ⇌ NADPH + 5-10-Methenyltetrahydrofolate  (cytosol)
   Genes: (smc03059 or smc02604) and (smc03059 or smc02604)
   Note: PROTEIN_ASSOCIATION:((folD2 or folD1) and (folD2 or folD1));KEGG_RID:R01220;PROTEIN_CLASS:1.5.1.5

4. 5,10-Methenyltetrahydrofolate 5-hydrolase(decyclizing) (rxn01211_c0), EC 3.5.4.9
   H2O + 5-10-Methenyltetrahydrofolate ⇌ H+ + 10-Formyltetrahydrofolate  (cytosol)
   Genes: ((smc03059 or smc02604) and (smc03059 or smc02604)) or smc02728
   Note: PROTEIN_ASSOCIATION:(((folD2 or folD1) and (folD2 or folD1)) or fhs);KEGG_RID:R01655;PROTEIN_CLASS:3.5.4.9

5. Formate:tetrahydrofolate ligase (ADP-forming) (rxn00690_c0), EC 6.3.4.3
   ATP + Formate + Tetrahydrofolate ⇌ ADP + Phosphate + 10-Formyltetrahydrofolate  (cytosol)
   Genes: smc02728
   Note: PROTEIN_ASSOCIATION:fhs;KEGG_RID:R00943;PROTEIN_CLASS:6.3.4.3

6. L-Methionyl-tRNA formyltransferase (rxn06538), EC 2.1.2.9
   10-Formyltetrahydrofolate + L-Methionyl-tRNA → Tetrahydrofolate + N-Formylmethionyl-tRNA  (cytosol)
   Genes: smc01100
   Note: PROTEIN_ASSOCIATION:fmt;PROTEIN_CLASS:2.1.2.9

7. 5,6,7,8-Tetrahydrofolate:NADP+ oxidoreductase (rxn00686_c0), EC 1.5.1.3
   NADP + Tetrahydrofolate ⇌ H+ + NADPH + Dihydrofolate  (cytosol)
   Genes: (sma1326 or smc04173 or smc01442 or smc02439) or smc00603
   Note: PROTEIN_ASSOCIATION:((sma1326 or smc04173 or folA or smc02439) or smc00603);KEGG_RID:R00939;PROTEIN_CLASS:1.5.1.3

8. Dihydrofolate:NADP+ oxidoreductase (rxn01602_c0), EC 1.5.1.3
   NADP + Dihydrofolate ⇌ H+ + NADPH + Folate  (cytosol)
   Genes: (sma1326 or smc04173 or smc01442 or smc02439) or smc00603
   Note: PROTEIN_ASSOCIATION:((sma1326 or smc04173 or folA or smc02439) or smc00603);KEGG_RID:R02236;PROTEIN_CLASS:1.5.1.3